A KEGG organism pathway
Organism: Chlamydia trachomatis B/TZ1A828/OT (Prokaryotes > Bacteria > Chlamydiota > Chlamydia)
Genes are placed on KEGG's reference pathway by orthology. The organism may not use every step.

[Reaction sequence 1]
1) Acetyl-[acyl-carrier protein] + Malonyl-[acyl-carrier protein] => Acetoacetyl-[acp]. Acetyl-[acyl-carrier protein] + Malonyl-[acyl-carrier protein] <=> Acetoacetyl-[acp] + CO2 + Acyl-carrier protein (R04355, EC 2.3.1.179). Catalysed by 3-oxoacyl-[acyl-carrier-protein] synthase II: fabF (CTB_7751).
2) Acetoacetyl-[acp] <=> (3R)-3-Hydroxybutanoyl-[acyl-carrier protein]. (3R)-3-Hydroxybutanoyl-[acyl-carrier protein] + NADP+ <=> Acetoacetyl-[acp] + NADPH + H+ (R04533, EC 1.1.1.100). Catalysed by 3-oxoacyl-[acyl-carrier protein] reductase: fabG (CTB_2321).
3) (3R)-3-Hydroxybutanoyl-[acyl-carrier protein] <=> But-2-enoyl-[acyl-carrier protein]. (3R)-3-Hydroxybutanoyl-[acyl-carrier protein] <=> But-2-enoyl-[acyl-carrier protein] + H2O (R04428, EC 4.2.1.59). Catalysed by 3-hydroxyacyl-[acyl-carrier-protein] dehydratase: fabZ (CTB_5351).
4) But-2-enoyl-[acyl-carrier protein] <=> Butyryl-[acp]. Butyryl-[acp] + NAD+ <=> But-2-enoyl-[acyl-carrier protein] + NADH + H+ (R04429, EC 1.3.1.9). Catalysed by enoyl-[acyl-carrier protein] reductase I: fabI (CTB_1031). Alternatively: Butyryl-[acp] + NADP+ <=> But-2-enoyl-[acyl-carrier protein] + NADPH + H+ (R04430, EC 1.3.1.10). Catalysed by enoyl-[acyl-carrier protein] reductase I: fabI.
5) Butyryl-[acp] + Malonyl-[acyl-carrier protein] => 3-Oxohexanoyl-[acp]. Butyryl-[acp] + Malonyl-[acyl-carrier protein] <=> 3-Oxohexanoyl-[acp] + CO2 + Acyl-carrier protein (R04952, EC 2.3.1.179). Catalysed by 3-oxoacyl-[acyl-carrier-protein] synthase II: fabF.
6) 3-Oxohexanoyl-[acp] <=> (3R)-3-Hydroxyhexanoyl-[acyl-carrier protein]. (3R)-3-Hydroxyhexanoyl-[acyl-carrier protein] + NADP+ <=> 3-Oxohexanoyl-[acp] + NADPH + H+ (R04953, EC 1.1.1.100). Catalysed by 3-oxoacyl-[acyl-carrier protein] reductase: fabG.
7) (3R)-3-Hydroxyhexanoyl-[acyl-carrier protein] <=> trans-Hex-2-enoyl-[acp]. (3R)-3-Hydroxyhexanoyl-[acyl-carrier protein] <=> trans-Hex-2-enoyl-[acp] + H2O (R04954, EC 4.2.1.59). Catalysed by 3-hydroxyacyl-[acyl-carrier-protein] dehydratase: fabZ.
8) trans-Hex-2-enoyl-[acp] <=> Hexanoyl-[acp]. Hexanoyl-[acp] + NAD+ <=> trans-Hex-2-enoyl-[acp] + NADH + H+ (R04955, EC 1.3.1.9). Catalysed by enoyl-[acyl-carrier protein] reductase I: fabI. Alternatively: Hexanoyl-[acp] + NADP+ <=> trans-Hex-2-enoyl-[acp] + NADPH + H+ (R04956, EC 1.3.1.10). Catalysed by enoyl-[acyl-carrier protein] reductase I: fabI.
9) Hexanoyl-[acp] + Malonyl-[acyl-carrier protein] => 3-Oxooctanoyl-[acp]. Hexanoyl-[acp] + Malonyl-[acyl-carrier protein] <=> 3-Oxooctanoyl-[acp] + CO2 + Acyl-carrier protein (R04957, EC 2.3.1.179). Catalysed by 3-oxoacyl-[acyl-carrier-protein] synthase II: fabF.
10) 3-Oxooctanoyl-[acp] <=> (3R)-3-Hydroxyoctanoyl-[acyl-carrier protein]. (3R)-3-Hydroxyoctanoyl-[acyl-carrier protein] + NADP+ <=> 3-Oxooctanoyl-[acp] + NADPH + H+ (R04536, EC 1.1.1.100). Catalysed by 3-oxoacyl-[acyl-carrier protein] reductase: fabG.
11) (3R)-3-Hydroxyoctanoyl-[acyl-carrier protein] <=> trans-Oct-2-enoyl-[acp]. (3R)-3-Hydroxyoctanoyl-[acyl-carrier protein] <=> trans-Oct-2-enoyl-[acp] + H2O (R04537, EC 4.2.1.59). Catalysed by 3-hydroxyacyl-[acyl-carrier-protein] dehydratase: fabZ.
12) trans-Oct-2-enoyl-[acp] <=> Octanoyl-[acp]. Octanoyl-[acp] + NAD+ <=> trans-Oct-2-enoyl-[acp] + NADH + H+ (R04958, EC 1.3.1.9). Catalysed by enoyl-[acyl-carrier protein] reductase I: fabI. Alternatively: Octanoyl-[acp] + NADP+ <=> trans-Oct-2-enoyl-[acp] + NADPH + H+ (R04959, EC 1.3.1.10). Catalysed by enoyl-[acyl-carrier protein] reductase I: fabI.
13) Octanoyl-[acp] + Malonyl-[acyl-carrier protein] => 3-Oxodecanoyl-[acp]. Octanoyl-[acp] + Malonyl-[acyl-carrier protein] <=> 3-Oxodecanoyl-[acp] + CO2 + Acyl-carrier protein (R04960, EC 2.3.1.179). Catalysed by 3-oxoacyl-[acyl-carrier-protein] synthase II: fabF.
14) 3-Oxodecanoyl-[acp] <=> (3R)-3-Hydroxydecanoyl-[acyl-carrier protein]. (3R)-3-Hydroxydecanoyl-[acyl-carrier protein] + NADP+ <=> 3-Oxodecanoyl-[acp] + NADPH (R04534, EC 1.1.1.100). Catalysed by 3-oxoacyl-[acyl-carrier protein] reductase: fabG.
15) (3R)-3-Hydroxydecanoyl-[acyl-carrier protein] <=> trans-Dec-2-enoyl-[acp]. (3R)-3-Hydroxydecanoyl-[acyl-carrier protein] <=> trans-Dec-2-enoyl-[acp] + H2O (R04535, EC 4.2.1.59). Catalysed by 3-hydroxyacyl-[acyl-carrier-protein] dehydratase: fabZ.
16) trans-Dec-2-enoyl-[acp] <=> Decanoyl-[acp]. Decanoyl-[acp] + NAD+ <=> trans-Dec-2-enoyl-[acp] + NADH + H+ (R04961, EC 1.3.1.9). Catalysed by enoyl-[acyl-carrier protein] reductase I: fabI. Alternatively: Decanoyl-[acp] + NADP+ <=> trans-Dec-2-enoyl-[acp] + NADPH + H+ (R04962, EC 1.3.1.10). Catalysed by enoyl-[acyl-carrier protein] reductase I: fabI.
17) Decanoyl-[acp] + Malonyl-[acyl-carrier protein] => 3-Oxododecanoyl-[acp]. Decanoyl-[acp] + Malonyl-[acyl-carrier protein] <=> 3-Oxododecanoyl-[acp] + CO2 + Acyl-carrier protein (R04963, EC 2.3.1.179). Catalysed by 3-oxoacyl-[acyl-carrier-protein] synthase II: fabF.
18) 3-Oxododecanoyl-[acp] <=> (3R)-3-Hydroxydodecanoyl-[acyl-carrier protein]. (3R)-3-Hydroxydodecanoyl-[acyl-carrier protein] + NADP+ <=> 3-Oxododecanoyl-[acp] + NADPH + H+ (R04964, EC 1.1.1.100). Catalysed by 3-oxoacyl-[acyl-carrier protein] reductase: fabG.
19) (3R)-3-Hydroxydodecanoyl-[acyl-carrier protein] <=> trans-Dodec-2-enoyl-[acp]. (3R)-3-Hydroxydodecanoyl-[acyl-carrier protein] <=> trans-Dodec-2-enoyl-[acp] + H2O (R04965, EC 4.2.1.59). Catalysed by 3-hydroxyacyl-[acyl-carrier-protein] dehydratase: fabZ.
20) trans-Dodec-2-enoyl-[acp] <=> Dodecanoyl-[acyl-carrier protein]. Dodecanoyl-[acyl-carrier protein] + NAD+ <=> trans-Dodec-2-enoyl-[acp] + NADH + H+ (R04724, EC 1.3.1.9). Catalysed by enoyl-[acyl-carrier protein] reductase I: fabI. Alternatively: Dodecanoyl-[acyl-carrier protein] + NADP+ <=> trans-Dodec-2-enoyl-[acp] + NADPH + H+ (R04725, EC 1.3.1.10). Catalysed by enoyl-[acyl-carrier protein] reductase I: fabI.
21) Dodecanoyl-[acyl-carrier protein] + Malonyl-[acyl-carrier protein] => 3-Oxotetradecanoyl-[acp]. Dodecanoyl-[acyl-carrier protein] + Malonyl-[acyl-carrier protein] <=> 3-Oxotetradecanoyl-[acp] + CO2 + Acyl-carrier protein (R04726, EC 2.3.1.179). Catalysed by 3-oxoacyl-[acyl-carrier-protein] synthase II: fabF.
22) 3-Oxotetradecanoyl-[acp] <=> (3R)-3-Hydroxytetradecanoyl-[acyl-carrier protein]. (3R)-3-Hydroxytetradecanoyl-[acyl-carrier protein] + NADP+ <=> 3-Oxotetradecanoyl-[acp] + NADPH + H+ (R04566, EC 1.1.1.100). Catalysed by 3-oxoacyl-[acyl-carrier protein] reductase: fabG.
23) (3R)-3-Hydroxytetradecanoyl-[acyl-carrier protein] <=> trans-Tetradec-2-enoyl-[acp]. (3R)-3-Hydroxytetradecanoyl-[acyl-carrier protein] <=> trans-Tetradec-2-enoyl-[acp] + H2O (R04568, EC 4.2.1.59). Catalysed by 3-hydroxyacyl-[acyl-carrier-protein] dehydratase: fabZ.
24) trans-Tetradec-2-enoyl-[acp] <=> Tetradecanoyl-[acp]. Tetradecanoyl-[acp] + NAD+ <=> trans-Tetradec-2-enoyl-[acp] + NADH + H+ (R04966, EC 1.3.1.9). Catalysed by enoyl-[acyl-carrier protein] reductase I: fabI. Alternatively: Tetradecanoyl-[acp] + NADP+ <=> trans-Tetradec-2-enoyl-[acp] + NADPH + H+ (R04967, EC 1.3.1.10). Catalysed by enoyl-[acyl-carrier protein] reductase I: fabI.
25) Tetradecanoyl-[acp] + Malonyl-[acyl-carrier protein] => 3-Oxohexadecanoyl-[acp]. Tetradecanoyl-[acp] + Malonyl-[acyl-carrier protein] <=> 3-Oxohexadecanoyl-[acp] + CO2 + Acyl-carrier protein (R04968, EC 2.3.1.179). Catalysed by 3-oxoacyl-[acyl-carrier-protein] synthase II: fabF.
26) 3-Oxohexadecanoyl-[acp] <=> (3R)-3-Hydroxypalmitoyl-[acyl-carrier protein]. (3R)-3-Hydroxypalmitoyl-[acyl-carrier protein] + NADP+ <=> 3-Oxohexadecanoyl-[acp] + NADPH + H+ (R04543, EC 1.1.1.100). Catalysed by 3-oxoacyl-[acyl-carrier protein] reductase: fabG.
27) (3R)-3-Hydroxypalmitoyl-[acyl-carrier protein] <=> trans-Hexadec-2-enoyl-[acp]. (3R)-3-Hydroxypalmitoyl-[acyl-carrier protein] <=> trans-Hexadec-2-enoyl-[acp] + H2O (R04544, EC 4.2.1.59). Catalysed by 3-hydroxyacyl-[acyl-carrier-protein] dehydratase: fabZ.
28) trans-Hexadec-2-enoyl-[acp] <=> Hexadecanoyl-[acp]. Hexadecanoyl-[acp] + NAD+ <=> trans-Hexadec-2-enoyl-[acp] + NADH + H+ (R04969, EC 1.3.1.9). Catalysed by enoyl-[acyl-carrier protein] reductase I: fabI. Alternatively: Hexadecanoyl-[acp] + NADP+ <=> trans-Hexadec-2-enoyl-[acp] + NADPH + H+ (R04970, EC 1.3.1.10). Catalysed by enoyl-[acyl-carrier protein] reductase I: fabI.

[Reaction sequence 2 (genes listed for only part of it)]
1) Acetyl-CoA <=> Malonyl-CoA. ATP + Acetyl-CoA + HCO3- <=> ADP + Orthophosphate + Malonyl-CoA (R00742, EC 6.4.1.2). Catalysed by acetyl-CoA carboxylase, biotin carboxylase subunit: accC (CTB_1231); acetyl-CoA carboxylase carboxyl transferase subunit alpha: accA (CTB_2601); acetyl-CoA carboxylase carboxyl transferase subunit beta: accD (CTB_2881); acetyl-CoA carboxylase biotin carboxyl carrier protein: accB (CTB_1221).
2) Malonyl-CoA => Malonyl-[acyl-carrier protein]. Malonyl-CoA + Acyl-carrier protein <=> CoA + Malonyl-[acyl-carrier protein] (R01626, EC 2.3.1.39). Catalysed by [acyl-carrier-protein] S-malonyltransferase: fabD (CTB_2331).
3) From the substrate of step 1: Acetyl-CoA => Acetyl-[acyl-carrier protein]. Reaction R01624. No gene is listed for this step.
4) Acetyl-[acyl-carrier protein] + Malonyl-[acyl-carrier protein] => Acetoacetyl-[acp]. Reaction R04355 (fabF), as in step 1 of reaction sequence 1.
  Alternative to steps 3-4: Acetyl-CoA + Malonyl-[acyl-carrier protein] => Acetoacetyl-[acp]. Acetyl-CoA + Malonyl-[acyl-carrier protein] <=> Acetoacetyl-[acp] + CoA + CO2 (R10707, EC 2.3.1.180). Catalysed by 3-oxoacyl-[acyl-carrier-protein] synthase III: fabH (CTB_2341).

[Further reactions]
  Acyl-[acyl-carrier protein] + Malonyl-[acyl-carrier protein] => 3-Oxoacyl-[acyl-carrier protein]. Acyl-[acyl-carrier protein] + Malonyl-[acyl-carrier protein] <=> 3-Oxoacyl-[acyl-carrier protein] + CO2 + Acyl-carrier protein (R02768, EC 2.3.1.179). Catalysed by 3-oxoacyl-[acyl-carrier-protein] synthase II: fabF.
  3-Oxoacyl-[acyl-carrier protein] <=> (3R)-3-Hydroxyacyl-[acyl-carrier protein]. (3R)-3-Hydroxyacyl-[acyl-carrier protein] + NADP+ <=> 3-Oxoacyl-[acyl-carrier protein] + NADPH + H+ (R02767, EC 1.1.1.100). Catalysed by 3-oxoacyl-[acyl-carrier protein] reductase: fabG.
  (3R)-3-Hydroxyacyl-[acyl-carrier protein] <=> trans-2,3-Dehydroacyl-[acyl-carrier protein]. (3R)-3-Hydroxyacyl-[acyl-carrier protein] <=> trans-2,3-Dehydroacyl-[acyl-carrier protein] + H2O (R10208, EC 4.2.1.59). Catalysed by 3-hydroxyacyl-[acyl-carrier-protein] dehydratase: fabZ.
  trans-2,3-Dehydroacyl-[acyl-carrier protein] <=> Acyl-[acyl-carrier protein]. Acyl-[acyl-carrier protein] + NAD+ <=> trans-2,3-Dehydroacyl-[acyl-carrier protein] + NADH + H+ (R01403, EC 1.3.1.9). Catalysed by enoyl-[acyl-carrier protein] reductase I: fabI.
  trans-2,3-Dehydroacyl-[acyl-carrier protein] <=> Acyl-[acyl-carrier protein]. Acyl-[acyl-carrier protein] + NADP+ <=> trans-2,3-Dehydroacyl-[acyl-carrier protein] + NADPH + H+ (R01404, EC 1.3.1.10). Catalysed by enoyl-[acyl-carrier protein] reductase I: fabI.
  Hexadecanoyl-[acp] + Malonyl-[acyl-carrier protein] => 3-Oxostearoyl-[acp]. Hexadecanoyl-[acp] + Malonyl-[acyl-carrier protein] <=> 3-Oxostearoyl-[acp] + Acyl-carrier protein + CO2 (R07762, EC 2.3.1.179). Catalysed by 3-oxoacyl-[acyl-carrier-protein] synthase II: fabF.
  3-Oxostearoyl-[acp] <=> (3R)-3-Hydroxyoctadecanoyl-[acyl-carrier protein]. 3-Oxostearoyl-[acp] + NADPH + H+ <=> (3R)-3-Hydroxyoctadecanoyl-[acyl-carrier protein] + NADP+ (R07763, EC 1.1.1.100). Catalysed by 3-oxoacyl-[acyl-carrier protein] reductase: fabG.
  (3R)-3-Hydroxyoctadecanoyl-[acyl-carrier protein] <=> (2E)-Octadecenoyl-[acp]. (3R)-3-Hydroxyoctadecanoyl-[acyl-carrier protein] <=> (2E)-Octadecenoyl-[acp] + H2O (R07764, EC 2.3.1.-, 4.2.1.-). Catalysed by 3-hydroxyacyl-[acyl-carrier-protein] dehydratase: fabZ.
  (2E)-Octadecenoyl-[acp] <=> Octadecanoyl-[acyl-carrier protein]. (2E)-Octadecenoyl-[acp] + NADH + H+ <=> Octadecanoyl-[acyl-carrier protein] + NAD+ (R07765, EC 1.3.1.9). Catalysed by enoyl-[acyl-carrier protein] reductase I: fabI.

This pathway is Fatty acid biosynthesis - Chlamydia trachomatis B/TZ1A828/OT.
KEGG pathway ctz00061
Class: Metabolism > Lipid metabolism

[Modules complete in this genome]
  Fatty acid biosynthesis, initiation (M00082)
  Fatty acid biosynthesis, elongation (M00083)
